blankName (JBiaggi/GECKO): Pentose and glucuronate interconversions
Organism: Yarrowia lipolytica CLIB122
23 reactions and 14 genes.

1. D-arabinose 1-dehydrogenase (NAD) (320)
   NAD + D-arabinose + 0.0813353 prot_Q6BZU5 => H+_p+1 + NADH + D-arabinono-1,4-lactone  (cytoplasm)
   Genes: YALI0F30811g Closed in the default model.

2. xylose reductase (1093)
   H+_p+1 + D-xylose + NADPH + 0.0415139 prot_Q6C9X2 => xylitol + NADP(+)  (cytoplasm)
   Genes: YALI0D07634g

3. xylitol dehydrogenase (D-xyulose-forming) (1092)
   xylitol + NAD + 0.0622974 prot_Q6C648 => H+_p+1 + D-xylulose + NADH  (cytoplasm)
   Genes: YALI0E12463g

4. arabinose reductase (205)
   H+_p+1 + L-arabinose + NADPH + 0.247413 prot_Q6C9X2 => L-arabinitol + NADP(+)  (cytoplasm)
   Genes: YALI0D07634g

5. D-arabinose 1-dehydrogenase (NADP) (321_EXP_1)
   NADP(+) + D-arabinose + 0.637781 prot_Q6CGV3 => H+_p+1 + NADPH + D-arabinono-1,4-lactone  (cytoplasm)
   Genes: YALI0A15906g Closed in the default model.

6. UDP-glucose:NAD+ 6-oxidoreductase (reversible) (iYL0478_REV)
   3 H+_p+1 + 2 NADH + UDP-D-glucuronate + 6.87579 prot_Q6C7T7 => 2 NAD + H2O + UDP-D-glucose  (cytoplasm)
   Genes: YALI0D25476g

7. UDP-glucose:NAD+ 6-oxidoreductase (iYL0478)
   2 NAD + H2O + UDP-D-glucose + 2.05743 prot_Q6C7T7 => 3 H+_p+1 + 2 NADH + UDP-D-glucuronate  (cytoplasm)
   Genes: YALI0D25476g

8. erythrose reductase (yli0040)
   H+_p+1 + NADH + erythrose + 0.834667 prot_standard => NAD + erythritol  (cytoplasm)

9. erythrose reductase (reversible) (yli0040_REV)
   NAD + erythritol + 0.834667 prot_standard => H+_p+1 + NADH + erythrose  (cytoplasm)

10. arabinitol dehydrogenase (yli0042)
   H+_p+1 + D-xylulose + NADH + 0.834667 prot_standard => NAD + D-arabinitol  (cytoplasm)

11. arabinitol dehydrogenase (reversible) (yli0042_REV)
   NAD + D-arabinitol + 0.834667 prot_standard => H+_p+1 + D-xylulose + NADH  (cytoplasm)

12. xylulokinase (1094)
   D-xylulose + ATP + 14.2129 prot_Q6C246 => H+_p+1 + ADP + D-xylulose 5-phosphate  (cytoplasm)
   Genes: YALI0F10923g

13. erythrose kinase (reversible) (yli0039_REV)
   ATP + erythrose + 0.834667 prot_standard => D-erythrose 4-phosphate + ADP  (cytoplasm)

14. erythrose kinase (yli0039)
   D-erythrose 4-phosphate + ADP + 0.834667 prot_standard => ATP + erythrose  (cytoplasm)

15. D-arabinono-1,4-lactone oxidase (319)
   oxygen + D-arabinono-1,4-lactone + 0.782828 prot_Q6CG88 => hydrogen peroxide + dehydro-D-arabinono-1,4-lactone  (cytoplasm)
   Genes: YALI0A21263g

16. D-arabinono-1,4-lactone oxidase (reversible) (319_REV)
   hydrogen peroxide + dehydro-D-arabinono-1,4-lactone + 3.23234 prot_Q6CG88 => oxygen + D-arabinono-1,4-lactone  (cytoplasm)
   Genes: YALI0A21263g

17. D-arabinose 1-dehydrogenase (NADP) (321_EXP_2)
   NADP(+) + D-arabinose + 0.69924 prot_Q6CFG7 => H+_p+1 + NADPH + D-arabinono-1,4-lactone  (cytoplasm)
   Genes: YALI0B07117g Closed in the default model.

18. D-arabinose 1-dehydrogenase (NADP) (321_EXP_3)
   NADP(+) + D-arabinose + 0.638656 prot_Q6CDR7 => H+_p+1 + NADPH + D-arabinono-1,4-lactone  (cytoplasm)
   Genes: YALI0B21780g Closed in the default model.

19. D-arabinose 1-dehydrogenase (NADP) (321_EXP_4)
   NADP(+) + D-arabinose + 0.640072 prot_Q6CCI5 => H+_p+1 + NADPH + D-arabinono-1,4-lactone  (cytoplasm)
   Genes: YALI0C09119g Closed in the default model.

20. D-arabinose 1-dehydrogenase (NADP) (321_EXP_5)
   NADP(+) + D-arabinose + 0.651488 prot_Q6CC16 => H+_p+1 + NADPH + D-arabinono-1,4-lactone  (cytoplasm)
   Genes: YALI0C13508g Closed in the default model.

21. D-arabinose 1-dehydrogenase (NADP) (321_EXP_6)
   NADP(+) + D-arabinose + 0.639569 prot_Q6CAC3 => H+_p+1 + NADPH + D-arabinono-1,4-lactone  (cytoplasm)
   Genes: YALI0D04092g Closed in the default model.

22. D-arabinose 1-dehydrogenase (NADP) (321_EXP_7)
   NADP(+) + D-arabinose + 0.638004 prot_Q6C5G1 => H+_p+1 + NADPH + D-arabinono-1,4-lactone  (cytoplasm)
   Genes: YALI0E18348g Closed in the default model.

23. D-arabinose 1-dehydrogenase (NADP) (321_EXP_8)
   NADP(+) + D-arabinose + 0.677673 prot_Q6C2L0 => H+_p+1 + NADPH + D-arabinono-1,4-lactone  (cytoplasm)
   Genes: YALI0F06974g Closed in the default model.

Genes: YALI0E12463g, YALI0D07634g, YALI0F10923g, YALI0A21263g, YALI0F30811g, YALI0A15906g, YALI0B07117g, YALI0B21780g, YALI0C09119g, YALI0C13508g, YALI0D04092g, YALI0E18348g, YALI0F06974g, YALI0D25476g